One subsystem of CONCOCT_3 (gzampieri/syntrophy), a genome-scale metabolic model of an organism or community that the file does not name: 14 reactions and 8 genes.
The model file names no subsystems; reactions are grouped by the subsystem or pathway that their identifiers have in BiGG, VMH, KEGG or MetaCyc, so a group may be only a fragment of its pathway.

reaction | equation | compartment | EC | gene rule | PMID
D-Ribose 1,5-phosphomutase | Ribose 1-phosphate <-> ribose-5-phosphate | cytosol | 5.4.2.7, 2.7.5.6 | CONCOCT_3__20589_75 or CONCOCT_3__4529_77 | -
ATP:D-ribose-5-phosphate diphosphotransferase | ATP + ribose-5-phosphate -> H+ + AMP + PRPP | cytosol | 2.7.6.1 | CONCOCT_3__15588_92 or CONCOCT_3__22096_18 | -
D-ribose-5-phosphate aldose-ketose-isomerase | ribose-5-phosphate <-> D-Ribulose5-phosphate | cytosol | 5.3.1.6 | - | -
D-Ribulose-5-phosphate 3-epimerase | D-Ribulose5-phosphate <-> D-Xylulose5-phosphate | cytosol | 5.1.3.1 | - | -
Sedoheptulose-7-phosphate:D-glyceraldehyde-3-phosphate glycolaldehyde transferase | Glyceraldehyde3-phosphate + Sedoheptulose7-phosphate <-> ribose-5-phosphate + D-Xylulose5-phosphate | cytosol | 2.2.1.1 | CONCOCT_3__5792_4 | -
Sedoheptulose-7-phosphate:D-glyceraldehyde-3-phosphate glycolaldehyde transferase | Glyceraldehyde3-phosphate + Sedoheptulose7-phosphate <-> D-Xylulose5-phosphate + alpha-D-Ribose 5-phosphate | cytosol | 2.2.1.1 | CONCOCT_3__5792_4 | -
beta-D-Fructose 6-phosphate:D-glyceraldehyde-3-phosphate glycolaldehyde transferase | Glyceraldehyde3-phosphate + 6-O-phosphonato-beta-D-fructofuranose <-> D-Xylulose5-phosphate + D-Erythrose4-phosphate | cytosol | 2.2.1.1 | CONCOCT_3__5792_4 | -
sedoheptulose-7-phosphate:D-glyceraldehyde-3-phosphate glyceronetransferase | Glyceraldehyde3-phosphate + Sedoheptulose7-phosphate <-> D-fructose-6-phosphate + D-Erythrose4-phosphate | cytosol | 2.2.1.2 | - | -
ATP:D-ribose-5-phosphate diphosphotransferase | ATP + alpha-D-Ribose 5-phosphate -> H+ + AMP + PRPP | cytosol | 2.7.6.1 | CONCOCT_3__15588_92 or CONCOCT_3__22096_18 | -
D-ribose-5-phosphate aldose-ketose-isomerase | alpha-D-Ribose 5-phosphate <-> D-Ribulose5-phosphate | cytosol | 5.3.1.6 | - | -
D-Ribose 1,5-phosphomutase | Ribose 1-phosphate <-> alpha-D-Ribose 5-phosphate | cytosol | 5.4.2.7, 2.7.5.6 | CONCOCT_3__20589_75 or CONCOCT_3__4529_77 | -
ATP:D-Gluconate 6-phosphotransferase | ATP + GLCN -> H+ + ADP + 6-Phospho-D-gluconate | cytosol | 2.7.1.12 | CONCOCT_3__14829_60 or CONCOCT_3__20589_16 | -
2-Deoxy-D-ribose 1-phosphate 1,5-phosphomutase | deoxyribose-1-phosphate <-> deoxyribose-5-phosphate | cytosol | 5.4.2.7, 2.7.5.6 | CONCOCT_3__4529_77 | -
2-deoxy-D-ribose-5-phosphate acetaldehyde-lyase (D-glyceraldehyde-3-phosphate-forming) | deoxyribose-5-phosphate <-> Acetaldehyde + Glyceraldehyde3-phosphate | cytosol | 4.1.2.4 | CONCOCT_3__20589_45 | -

Genes: CONCOCT_3__15588_92, CONCOCT_3__22096_18, CONCOCT_3__20589_75, CONCOCT_3__4529_77, CONCOCT_3__20589_45, CONCOCT_3__5792_4, CONCOCT_3__14829_60, CONCOCT_3__20589_16

Subsystem: Pentose phosphate pathway